1054460.4 (emmamglass/ProbioticsAndWomensHealth): Starch and sucrose metabolism
Organism: Streptococcus pseudopneumoniae IS7493
14 reactions and 20 genes.
The model file names no subsystems; reactions are grouped by the subsystem or pathway that their identifiers have in BiGG, VMH, KEGG or MetaCyc, so a group may be only a fragment of its pathway.
The model names genes by KEGG entries, such as std:SPPN_05565. These are probably homologs, not this organism's own genes.

- Glucose-1-phosphate + ATP -> ADPglucose + PPi in the cytosol. Adenosine Diphosphate Glucose Pyrophosphorylase (EC 2.7.7.27), encoded by std:SPPN_05565 or std:SPPN_05570.
- Maltose + H2O <-> 2 ALPHA-D-GLUCOSE in the cytosol. maltose glucohydrolase (EC 3.2.1.20), encoded by pbp:STSP1_01651 or laci:CW733_16145.
- H2O + Sucrose <-> FRUCTOSE + ALPHA-D-GLUCOSE in the cytosol. R06088 (EC 3.2.1.20, 3.2.1.26, 3.2.1.48), encoded by pbp:STSP1_01651 or laci:CW733_16145 or std:SPPN_09200 or std:SPPN_08480.
- Brachiose + H2O <-> beta-D-Glucose + ALPHA-D-GLUCOSE in the cytosol. Isomaltose 6-alpha-D-glucanohydrolase (EC 3.2.1.10), encoded by tur:AT726_07565.
- CELB + H2O <-> 2 beta-D-Glucose in the cytosol. Cellobiose Glucohydrolase (EC 3.2.1.21), encoded by noa:BKM31_32915.
- H2O + Trehalose 6-phosphate <-> ALPHA-D-GLUCOSE + 6-O-phosphonato-alpha-D-glucopyranose in the cytosol. Alpha,Alpha-Trehalose-6-Phosphate Phosphoglucohydrolase (EC 3.2.1.122), encoded by std:SPPN_02550.
- ATP + FRUCTOSE <-> ADP + H+ + 6-O-phosphonato-beta-D-fructofuranose in the cytosol. Hexokinase (EC 2.7.1.1, 2.7.1.4), encoded by std:SPPN_09190.
- Amylose + Glucose-1-phosphate <-> Phosphate + Starch in the cytosol. 1,4-alpha-D-Glucan:orthophosphate alpha-D-glucosyltransferase (EC 2.4.1.1), encoded by amy:ADJ76_04560 or std:SPPN_10725 or std:SPPN_05555 or theu:HPC62_18380 or axl:AXY_17360 or std:SPPN_10720.
- UDPglucuronate <-> UDPgalacturonate in the cytosol. UDP glucuronic epimerase (EC 5.1.3.6), encoded by deo:CAY53_10930.
- TRHL + Protein N-pros-phosphohistidine <-> Trehalose 6-phosphate + Protein histidine in the cytosol. rxn11965 (EC 2.7.1.69), encoded by std:SPPN_02545.
- Maltose + Protein N-pros-phosphohistidine <-> maltose-6-phosphate + Protein histidine in the cytosol. Protein-N(pai)-phosphohistidine:sugar N(pai)-phosphotransferase (EC 2.7.1.69), encoded by std:SPPN_03845.
- Sucrose + Protein N-pros-phosphohistidine <-> 6-Phosphosucrose + Protein histidine in the cytosol. R06212 (EC 2.7.1.69), encoded by std:SPPN_09195.
- 6-Phosphosucrose + H2O <-> D-glucose-6-phosphate + D-Fructose in the cytosol. Beta-Fructofuranosidase (EC 3.2.1.26), encoded by std:SPPN_09200 or std:SPPN_08480.
- D-Glucoside + H2O <-> ROH + D-Glucose in the cytosol. D-Glucoside glucohydrolase (EC 3.2.1.21), encoded by noa:BKM31_32915.